Amino sugar and nucleotide sugar metabolism in Parabacteroides merdae ATCC 43184
Subsystem of . (ModelSEED/MicrobiomeNotebooks), a genome-scale metabolic model of Parabacteroides merdae ATCC 43184. It holds 16 reactions and 25 genes.
The model file names no subsystems; reactions are grouped by the subsystem or pathway that their identifiers have in BiGG, VMH, KEGG or MetaCyc, so a group may be only a fragment of its pathway.

1. N-Acetylneuraminate pyruvate-lyase (N-acetyl-D-mannosamine-forming) (rxn01322_c0), EC 2.7.1.59, 4.1.3.3, 4.2.1.66
   Neu5Ac ⇌ Pyruvate + N-Acetyl-D-mannosamine  (cytosol)
   Genes: JJMMAK_14645 or JJMMAK_17200

2. N-acetyl-D-glucosamine 2-epimerase (rxn00897_c0), EC 2.7.1.59, 5.1.3.8
   N-Acetyl-D-glucosamine ⇌ N-Acetyl-D-mannosamine  (cytosol)
   Genes: JJMMAK_14650

3. N-acetylmuramate 6-phosphate hydro-lyase (N-acetyl-D-glucosamine 6-phosphate forming) (rxn08044_c0), EC 4.2.1.126
   H2O + MurNAc 6-phosphate ⇌ H+ + D-Lactate + N-Acetyl-D-glucosamine 6-phosphate  (cytosol)
   Genes: JJMMAK_00390

4. N-Acetyl-D-glucosamine-6-phosphate amidohydrolase (rxn01484_c0), EC 3.5.1.25
   H2O + N-Acetyl-D-glucosamine 6-phosphate ⇌ Acetate + D-Glucosamine phosphate  (cytosol)
   Genes: JJMMAK_01060 or JJMMAK_01065

5. D-glucosamine-6-phosphate aminohydrolase (ketol isomerizing) (rxn00552_c0), EC 3.5.99.6
   H2O + D-Glucosamine phosphate → NH3 + D-fructose-6-phosphate  (cytosol)
   Genes: JJMMAK_01070 or JJMMAK_17690

6. D-Glucosamine 1-phosphate 1,6-phosphomutase (rxn01485_c0), EC 5.4.2.10
   D-Glucosamine1-phosphate ⇌ D-Glucosamine phosphate  (cytosol)
   Genes: JJMMAK_07635

7. N-Acetyl-D-glucosamine 1-phosphate 1,6-phosphomutase (rxn01505_c0), EC 5.4.2.3
   N-Acetyl-D-glucosamine 6-phosphate → N-Acetyl-D-glucosamine1-phosphate  (cytosol)

8. UTP:N-acetyl-alpha-D-glucosamine-1-phosphate uridylyltransferase (rxn00293_c0), EC 2.7.7.23
   UTP + N-Acetyl-D-glucosamine1-phosphate → PPi + UDP-N-acetylglucosamine  (cytosol)

9. UDP-N-acetyl-D-glucosamine 2-epimerase (rxn00292_c0), EC 3.2.1.183, 5.1.3.14
   H2O + UDP-N-acetylglucosamine → UDP + N-Acetyl-D-mannosamine  (cytosol)
   Genes: JJMMAK_01500 or JJMMAK_01990 or JJMMAK_04490 or JJMMAK_10920 or JJMMAK_13270 or JJMMAK_16025

10. UDP-N-acetyl-D-glucosamine 2-epimerase (rxn00297_c0), EC 5.1.3.14
   UDP-N-acetylglucosamine ⇌ UDP-N-acetyl-D-mannosamine  (cytosol)
   Genes: JJMMAK_01500 or JJMMAK_01990 or JJMMAK_04490 or JJMMAK_10920 or JJMMAK_13270 or JJMMAK_16025

11. UDP-N-acetyl-D-mannosamine:NAD+ 1-oxidoreductase (rxn02377_c0), EC 1.1.1.-, 1.1.1.336
   H2O + 2 NAD + UDP-N-acetyl-D-mannosamine ⇌ 2 NADH + 3 H+ + UDP-N-acetyl-D-mannosaminouronate  (cytosol)
   Genes: JJMMAK_01545 or JJMMAK_10855 or JJMMAK_13335 or JJMMAK_01545 or JJMMAK_10855 or JJMMAK_13335

12. Phosphoenolpyruvate:UDP-N-acetyl-D-glucosamine 1-carboxyvinyl-transferase (rxn00461_c0), EC 2.5.1.7
   UDP-N-acetylglucosamine + Phosphoenolpyruvate → Phosphate + UDP-N-acetylglucosamine enolpyruvate  (cytosol)
   Genes: JJMMAK_00725

13. UDP-N-acetylmuramate:NADP+ oxidoreductase (rxn02285_c0), EC 1.1.1.158, 1.3.1.98
   NADP + UDP-MurNAc ⇌ NADPH + H+ + UDP-N-acetylglucosamine enolpyruvate  (cytosol)
   Genes: JJMMAK_07810 or JJMMAK_07810

14. UDP-N-acetyl-D-glucosamine:NAD+ 6-oxidoreductase (rxn00298_c0), EC 1.1.1.136
   H2O + 2 NAD + UDP-N-acetylglucosamine ⇌ 2 NADH + 3 H+ + UDP-N-acetyl-D-glucosaminouronate  (cytosol)
   Genes: JJMMAK_15680 or JJMMAK_16050

15. UDP-N-acetyl-D-glucosamine 4-epimerase (rxn00295_c0), EC 5.1.3.2, 5.1.3.7
   UDP-N-acetylglucosamine → UDP-N-acetyl-D-galactosamine  (cytosol)

16. chitobiose N-acetylglucosaminohydrolase (rxn00016_c0), EC 3.2.1.52
   H2O + Chitobiose → 2 N-Acetyl-D-glucosamine  (cytosol)
   Genes: JJMMAK_03375 or JJMMAK_05730 or JJMMAK_14455

Genes: JJMMAK_14645, JJMMAK_17200, JJMMAK_01500, JJMMAK_01990, JJMMAK_04490, JJMMAK_10920, JJMMAK_13270, JJMMAK_16025, JJMMAK_01060, JJMMAK_01065, JJMMAK_00390, JJMMAK_01545, JJMMAK_10855, JJMMAK_13335, JJMMAK_01070, JJMMAK_17690, JJMMAK_07810, JJMMAK_00725, JJMMAK_03375, JJMMAK_05730, JJMMAK_14455, JJMMAK_15680, JJMMAK_16050, JJMMAK_14650, JJMMAK_07635